De Novo Triacylglycerol Biosynthesis TG(16:0/18:4(6Z,9Z,12Z,15Z)/20:4(8Z,11Z,14Z,17Z)) (SMP0065308, PW066318)

Organism: Mus musculus
Category: Metabolic
Propagated by homology from PW019016

Summary:
A triglyceride (TG, triacylglycerol, TAG, or triacylglyceride) is an ester derived from glycerol and three fatty acids. Triglycerides are the main constituents of body fat in humans and other animals, as well as vegetable fat. They are also present in the blood to enable the bidirectional transference of adipose fat and blood glucose from the liver, and are a major component of human skin oils (Wikipedia). De novo biosynthesis of triglycerides is also known as the phosphatidic acid pathway, and it is mainly associated with the liver and adipose tissue. All membrane-localized enzymes are coloured dark green in the image. First, dihydroxyacetone phosphate (or glycerone phosphate) from glycolysis is used by the cytosolic enzyme glycerol-3-phosphate dehydrogenase [NAD(+)] to synthesize sn-glycerol 3-phosphate. Second, the mitochondrial outer membrane enzyme glycerol-3-phosphate acyltransferase esterifies an acyl-group to the sn-1 position of sn-glycerol 3-phosphate to form 1-acyl-sn-glycerol 3-phosphate (lysophosphatidic acid or LPA). The next three steps are localized to the endoplasmic reticulum membrane. The enzyme 1-acyl-sn-glycerol-3-phosphate acyltransferase converts LPA into phosphatidic acid (1,2-diacyl-sn-glycerol 3-phosphate) by esterifying an acyl-group to the sn-2 position of the glycerol backbone. Next, magnesium-dependent phosphatidate phosphatase catalyzes the conversion of phosphatidic acid into diacylglycerol. Last, the enzyme diacylglycerol O-acyltransferase synthesizes triacylglycerol from diacylglycerol and a fatty acyl-CoA.

Proteins:
Diacylglycerol O-acyltransferase 1 (Dgat1, Q9Z2A7); Glycerol-3-phosphate acyltransferase 1, mitochondrial (Gpam, Q61586); Phosphatidate phosphatase LPIN1 (Lpin1, Q91ZP3); 1-acyl-sn-glycerol-3-phosphate acyltransferase beta (Agpat2, Q8K3K7); Glycerol-3-phosphate dehydrogenase [NAD(+)], cytoplasmic (Gpd1, P13707)

Metabolites:
Coenzyme A; DG(16:0/18:4(6Z,9Z,12Z,15Z)/0:0); Dihydroxyacetone phosphate; Eicosatetraenoyl-CoA; Glycerol 3-phosphate; Hydrogen Ion; LPA(16:0/0:0); NAD; NADH; PA(16:0/18:4(6Z,9Z,12Z,15Z)); Palmityl-CoA; Phosphate; Stearidonoyl-CoA; TG(16:0/18:4(6Z,9Z,12Z,15Z)/20:4(8Z,11Z,14Z,17Z)); Water

Steps:
1. NADH + Dihydroxyacetone phosphate + Hydrogen Ion => NAD + Glycerol 3-phosphate; catalyst: Glycerol-3-phosphate dehydrogenase [NAD(+)], cytoplasmic (Gpd1)
2. Palmityl-CoA + Glycerol 3-phosphate => Coenzyme A + LPA(16:0/0:0); catalyst: Glycerol-3-phosphate acyltransferase 1, mitochondrial (Gpam)
3. Transport: LPA(16:0/0:0) [Mitochondrial Outer Membrane] => LPA(16:0/0:0) [Endoplasmic Reticulum Membrane]
4. LPA(16:0/0:0) + Stearidonoyl-CoA => Coenzyme A + PA(16:0/18:4(6Z,9Z,12Z,15Z)); catalyst: 1-acyl-sn-glycerol-3-phosphate acyltransferase beta (Agpat2)
5. PA(16:0/18:4(6Z,9Z,12Z,15Z)) + Water => DG(16:0/18:4(6Z,9Z,12Z,15Z)/0:0) + Phosphate; catalyst: Phosphatidate phosphatase LPIN1 (Lpin1)
6. DG(16:0/18:4(6Z,9Z,12Z,15Z)/0:0) + Eicosatetraenoyl-CoA => Coenzyme A + TG(16:0/18:4(6Z,9Z,12Z,15Z)/20:4(8Z,11Z,14Z,17Z)); catalyst: Diacylglycerol O-acyltransferase 1 (Dgat1)

Linked pathways:
Glycolysis via Dihydroxyacetone phosphate

References:
PMID 8944226